pyruvate decarboxylation to acetyl CoA in Isoalcanivorax pacificus
Subsystem of Alcanivorax-pacificus (paromita98/RECONSTRUCTION-OF-GENOME-SCALE-METABOLIC-MODEL), a genome-scale metabolic model of Isoalcanivorax pacificus. It holds 11 reactions and 11 genes.

- Pyruvate + NAD + CoA -> CO2 + NADH + Acetyl-CoA in the cytosol. pyruvate:NAD+ 2-oxidoreductase (CoA-acetylating) (EC 1.2.4.1), encoded by NZ_CP004387_1_1059545_1062199 or NZ_CP004387_1_1062589_1063824 or NZ_CP004387_1_1786635_1787879 or NZ_CP004387_1_1787956_1789392.
- Acetyl-CoA + Dihydrolipoamide <-> CoA + S-Acetyldihydrolipoamide in the cytosol. acetyl-CoA:enzyme N6-(dihydrolipoyl)lysine S-acetyltransferase (EC 2.3.1.12), encoded by NZ_CP004387_1_1062589_1063824 or NZ_CP004387_1_1786635_1787879.
- 2-Hydroxyethyl-ThPP + Lipoamide <-> TPP + S-Acetyldihydrolipoamide in the cytosol. 2-(alpha-Hydroxyethyl)thiamine diphosphate:lipoamide (EC 1.2.4.1), encoded by NZ_CP004387_1_1059545_1062199.
- H+ + Pyruvate + TPP -> CO2 + 2-Hydroxyethyl-ThPP in the cytosol. pyruvate:thiamin diphosphate acetaldehydetransferase (decarboxylating) (EC 1.2.4.1), encoded by (NZ_CP004387_1_1315113_1313485 or NZ_CP004387_1_705470_707179) and NZ_CP004387_1_707182_707664.
- NAD + Glycine + Tetrahydrofolate -> CO2 + NH3 + NADH + 5-10-Methylenetetrahydrofolate in the cytosol. glycine synthase (EC 1.8.1.4, 1.6.4.3), encoded by (NZ_CP004387_1_218609_219913 and NZ_CP004387_1_219988_221430) or NZ_CP004387_1_1787956_1789392 or NZ_CP004387_1_217012_218079.
- NAD + Dihydrolipoamide <-> H+ + NADH + Lipoamide in the cytosol. Dihydrolipoamide:NAD+ oxidoreductase (EC 1.8.1.4, 1.6.4.3), encoded by NZ_CP004387_1_1787956_1789392.
- H+ + Pyruvate + Lipoamide -> CO2 + S-Acetyldihydrolipoamide in the cytosol. pyruvate:[dihydrolipoyllysine-residue acetyltransferase]-lipoyllysine 2-oxidoreductase (decarboxylating, acceptor-acetylating) (EC 1.2.4.1), encoded by NZ_CP004387_1_1059545_1062199.
- H+ + NAD + CoA + 2-Oxoadipate -> CO2 + NADH + Glutaryl-CoA in the cytosol. 2-oxoadipate dehydrogenase complex (EC 1.2.4.2), encoded by NZ_CP004387_1_1783760_1786591 or NZ_CP004387_1_1786635_1787879 or NZ_CP004387_1_1787956_1789392.
- NAD + Dihydrolipolprotein <-> H+ + NADH + Lipoylprotein in the cytosol. dihydrolipoylprotein:NAD+ oxidoreductase (EC 1.8.1.4, 1.6.4.3), encoded by NZ_CP004387_1_1787956_1789392.
- NAD + 2-Oxoglutarate + CoA -> CO2 + NADH + Succinyl-CoA in the cytosol. 2-Oxoglutarate dehydrogenase complex (EC 1.2.4.2), encoded by NZ_CP004387_1_1783760_1786591 or NZ_CP004387_1_1786635_1787879 or NZ_CP004387_1_1787956_1789392.
- NAD + Dihydrolipoamide-E <-> H+ + NADH + Enzyme N6-(lipoyl)lysine in the cytosol. enzyme N6-(dihydrolipoyl)lysine:NAD+ oxidoreductase (EC 1.8.1.4, 1.6.4.3), encoded by NZ_CP004387_1_1787956_1789392.

Genes: NZ_CP004387_1_1315113_1313485, NZ_CP004387_1_705470_707179, NZ_CP004387_1_707182_707664, NZ_CP004387_1_1059545_1062199, NZ_CP004387_1_1062589_1063824, NZ_CP004387_1_1786635_1787879, NZ_CP004387_1_1787956_1789392, NZ_CP004387_1_218609_219913, NZ_CP004387_1_219988_221430, NZ_CP004387_1_217012_218079, NZ_CP004387_1_1783760_1786591